Cardiolipin Biosynthesis CL(15:0/i-16:0/18:0/18:0) (SMP0279524)

Organism: Mus musculus
Category: Metabolite Pathway / Metabolic

Summary
Cardiolipin (CL) is an important component of the inner mitochondrial membrane where it constitutes about 20% of the total lipid composition. It is essential for the optimal function of numerous enzymes that are involved in mitochondrial energy metabolism (Wikipedia). Cardiolipin biosynthesis occurs mainly in the mitochondria, but there also exists an alternative synthesis route for CDP-diacylglycerol that takes place in the endoplasmic reticulum. This second route may supplement this pathway. All membrane-localized enzymes are coloured dark green in the image. First, dihydroxyacetone phosphate (or glycerone phosphate) from glycolysis is used by the cytosolic enzyme glycerol-3-phosphate dehydrogenase [NAD(+)] to synthesize sn-glycerol 3-phosphate. Second, the mitochondrial outer membrane enzyme glycerol-3-phosphate acyltransferase esterifies an acyl-group to the sn-1 position of sn-glycerol 3-phosphate to form 1-acyl-sn-glycerol 3-phosphate (lysophosphatidic acid or LPA). Third, the enzyme 1-acyl-sn-glycerol-3-phosphate acyltransferase converts LPA into phosphatidic acid (PA or 1,2-diacyl-sn-glycerol 3-phosphate) by esterifying an acyl-group to the sn-2 position of the glycerol backbone. PA is then transferred to the inner mitochondrial membrane to continue cardiolipin synthesis. Fourth, magnesium-dependent phosphatidate cytidylyltransferase catalyzes the conversion of PA into CDP-diacylglycerol. Fifth, CDP-diacylglycerol--glycerol-3-phosphate 3-phosphatidyltransferase synthesizes phosphatidylglycerophosphate (PGP). Sixth, phosphatidylglycerophosphatase and protein-tyrosine phosphatase dephosphorylates PGP to form phosphatidylglycerol (PG). Last, cardiolipin synthase catalyzes the synthesis of cardiolipin by transferring a phosphatidyl group from a second CDP-diacylglycerol to PG. It requires a divalent metal cation cofactor.

Proteins
Glycerol-3-phosphate dehydrogenase [NAD(+)], cytoplasmic (Gpd1, P13707); Glycerol-3-phosphate dehydrogenase [NAD(+)], cytoplasmic (Gpd1, Q5DTS5); 1-Acyl-sn-glycerol-3-phosphate acyltransferase epsilon (Agpat5, Q9D1E8); 1-acyl-sn-glycerol-3-phosphate acyltransferase epsilon (Agpat5, Q8CGN6); Phosphatidate cytidylyltransferase 2 (Cds2, Q99L43); Phosphatidate cytidylyltransferase 2 (Cds2, Q6NSU1); CDP-diacylglycerol--glycerol-3-phosphate 3-phosphatidyltransferase, mitochondrial (Pgs1, Q8BHF7); CDP-diacylglycerol--glycerol-3-phosphate 3-phosphatidyltransferase, mitochondrial (Pgs1, Q8R4R7); Phosphatidylglycerophosphatase and protein-tyrosine phosphatase 1 (Ptpmt1, Q66GT5); Phosphatidylglycerophosphatase and protein-tyrosine phosphatase 1 (Ptpmt1, Q9D622); Glycerol-3-phosphate acyltransferase; Cardiolipin synthase

Genes in the diagram
Gpam, Crls1

Metabolites
CDP-DG(18:0/18:0); Coenzyme A; Cytidine monophosphate; Cytidine triphosphate; Dihydroxyacetone phosphate; Glycerol 3-phosphate; Hydrogen Ion; Isohexadecanoyl-CoA; LysoPA(15:0/0:0); NAD; NADH; Pentadecanoyl-CoA; PG(16:0/16:0); Phosphate; Pyrophosphate; Water

Reactions among these elements
1. Dihydroxyacetone phosphate + NADH => Glycerol 3-phosphate + NAD; enzyme: Glycerol-3-phosphate dehydrogenase [NAD(+)], cytoplasmic (Gpd1)
2. Pentadecanoyl-CoA + Glycerol 3-phosphate => Coenzyme A + LysoPA(15:0/0:0); enzyme: Glycerol-3-phosphate acyltransferase (Gpam), glycerol-3-phosphate acyltransferase

References
PMID 3027100, PMID 3755721, PMID 3015943, PMID 1721057, PMID 16682971, PMID 16141072